Phenylobacterium-zucineum (paromita98/RECONSTRUCTION-OF-GENOME-SCALE-METABOLIC-MODEL): sucrose degradation IV (sucrose phosphorylase)
Organism: Phenylobacterium zucineum
12 reactions and 2 genes.

- ATP + D-Fructose → H+ + ADP + D-fructose-6-phosphate in the cytosol. ATP:D-fructose 6-phosphotransferase (EC 2.7.1.4), encoded by NC_011144_1_1485129_1484275.
- D-glucose-6-phosphate ⇌ D-fructose-6-phosphate in the cytosol. D-glucose-6-phosphate aldose-ketose-isomerase (EC 5.3.1.9), encoded by NC_011144_1_327103_328590.
- beta-D-Glucose 6-phosphate ⇌ D-fructose-6-phosphate in the cytosol. beta-D-Glucose 6-phosphate ketol-isomerase (EC 5.3.1.9), encoded by NC_011144_1_327103_328590.
- Glucose-1-phosphate ⇌ D-glucose-6-phosphate in the cytosol. alpha-D-Glucose 1-phosphate 1,6-phosphomutase (EC 5.4.2.2, 2.7.5.1), no gene assigned.
- D-glucose-6-phosphate ⇌ beta-D-Glucose 6-phosphate in the cytosol. alpha-D-Glucose 6-phosphate ketol-isomerase (EC 5.3.1.9), encoded by NC_011144_1_327103_328590.
- Glucose-1-phosphate ⇌ beta-D-Glucose 6-phosphate in the cytosol. alpha-D-glucose 1,6-phosphomutase (EC 5.4.2.2, 2.7.5.1), no gene assigned.
- Ribose 1-phosphate ⇌ ribose-5-phosphate in the cytosol. D-Ribose 1,5-phosphomutase (EC 5.4.2.2, 2.7.5.1), no gene assigned.
- alpha-D-Hexose 1-phosphate ⇌ alpha-D-Hexose 6-phosphate in the cytosol. alpha-D-Hexose 1-phosphate 1,6-phosphomutase (EC 5.4.2.2, 2.7.5.1), no gene assigned.
- ATP + D-Fructose → H+ + ADP + 6-O-phosphonato-beta-D-fructofuranose in the cytosol. ATP:D-fructose 6-phosphotransferase (EC 2.7.1.4), encoded by NC_011144_1_1485129_1484275.
- 6-O-phosphonato-alpha-D-glucopyranose ⇌ 6-O-phosphonato-beta-D-fructofuranose in the cytosol. alpha-D-Glucose 6-phosphate ketol-isomerase (EC 5.3.1.9), encoded by NC_011144_1_327103_328590.
- Ribose 1-phosphate ⇌ alpha-D-Ribose 5-phosphate in the cytosol. D-Ribose 1,5-phosphomutase (EC 5.4.2.2, 2.7.5.1), no gene assigned.
- ATP + FRUCTOSE → H+ + ADP + 6-O-phosphonato-beta-D-fructofuranose in the cytosol. ATP:D-fructose 6-phosphotransferase (EC 2.7.1.4), encoded by NC_011144_1_1485129_1484275.

Genes: NC_011144_1_1485129_1484275, NC_011144_1_327103_328590